Cardiolipin Biosynthesis CL(13:0/i-14:0/a-15:0/16:0) (SMP0197539)

Organism: Homo sapiens
Category: Metabolite Pathway / Metabolic

Description:
Cardiolipin (CL) is an important component of the inner mitochondrial membrane where it constitutes about 20% of the total lipid composition. It is essential for the optimal function of numerous enzymes that are involved in mitochondrial energy metabolism (Wikipedia). Cardiolipin biosynthesis occurs mainly in the mitochondria, but there also exists an alternative synthesis route for CDP-diacylglycerol that takes place in the endoplasmic reticulum. This second route may supplement this pathway. All membrane-localized enzymes are coloured dark green in the image. First, dihydroxyacetone phosphate (or glycerone phosphate) from glycolysis is used by the cytosolic enzyme glycerol-3-phosphate dehydrogenase [NAD(+)] to synthesize sn-glycerol 3-phosphate. Second, the mitochondrial outer membrane enzyme glycerol-3-phosphate acyltransferase esterifies an acyl-group to the sn-1 position of sn-glycerol 3-phosphate to form 1-acyl-sn-glycerol 3-phosphate (lysophosphatidic acid or LPA). Third, the enzyme 1-acyl-sn-glycerol-3-phosphate acyltransferase converts LPA into phosphatidic acid (PA or 1,2-diacyl-sn-glycerol 3-phosphate) by esterifying an acyl-group to the sn-2 position of the glycerol backbone. PA is then transferred to the inner mitochondrial membrane to continue cardiolipin synthesis. Fourth, magnesium-dependent phosphatidate cytidylyltransferase catalyzes the conversion of PA into CDP-diacylglycerol. Fifth, CDP-diacylglycerol--glycerol-3-phosphate 3-phosphatidyltransferase synthesizes phosphatidylglycerophosphate (PGP). Sixth, phosphatidylglycerophosphatase and protein-tyrosine phosphatase dephosphorylates PGP to form phosphatidylglycerol (PG). Last, cardiolipin synthase catalyzes the synthesis of cardiolipin by transferring a phosphatidyl group from a second CDP-diacylglycerol to PG. It requires a divalent metal cation cofactor.

Reactions among these elements:
1. Dihydroxyacetone phosphate + NADH => Glycerol 3-phosphate + NAD; enzyme: Glycerol-3-phosphate dehydrogenase [NAD(+)], cytoplasmic (GPD1)

Proteins:
Glycerol-3-phosphate dehydrogenase [NAD(+)], cytoplasmic (GPD1, P21695); 1-Acyl-sn-glycerol-3-phosphate acyltransferase epsilon (AGPAT5, Q9NUQ2); Phosphatidate cytidylyltransferase 2 (CDS2, O95674); CDP-diacylglycerol--glycerol-3-phosphate 3-phosphatidyltransferase, mitochondrial (PGS1, Q32NB8); Phosphatidylglycerophosphatase and protein-tyrosine phosphatase 1 (PTPMT1, Q8WUK0); Cardiolipin synthase (CRLS1, Q9UJA2); Glycerol-3-phosphate acyltransferase

Genes in the diagram:
GPAM

Metabolites:
Coenzyme A; Cytidine monophosphate; Cytidine triphosphate; Dihydroxyacetone phosphate; Glycerol 3-phosphate; Hydrogen Ion; Isotetradecanoyl-CoA; NAD; NADH; PG(16:0/16:0); Phosphate; Pyrophosphate; Tridecanoyl-CoA; Water

References:
PMID 16678169, PMID 21173190, PMID 22409430, PMID 18238778, PMID 16460752, PMID 24549054, PMID 7772607, PMID 14702039, PMID 17974005